AGORA2 Escherichia coli STEC MHI813: Tryptophan metabolism
Organism: Escherichia coli STEC MHI813
11 reactions and 12 genes.

1. Acetyl Coenzyme A C-Acetyltransferase, EC 2.3.1.9
   2 Acetyl-CoA <=> Acetoacetyl-CoA + CoA  (cytosol)
   Genes: (BD16_RS03775 or BD16_RS11625) or (BD16_RS11625 or BD16_RS03775 or BD16_RS09110)
   Rhea 21039; KEGG R00238; MetaNetX MNXR95194

2. anthranilate synthase, EC 4.1.3.27
   chorismate + L-glutamine => anthranilate + L-glutamate + H+ + Pyruvate  (cytosol)
   Genes: 754089.3.1534_1.peg or 754089.3.1535_2_5.peg
   MetaNetX MNXR32743

3. anthranilate phosphoribosyltransferase, EC 2.4.2.18
   anthranilate + 5-Phospho-alpha-D-ribose 1-diphosphate => Diphosphate + N-(5-Phospho-D-ribosyl)anthranilate  (cytosol)
   Genes: 754089.3.1535_2_5.peg
   MetaNetX MNXR68365

4. phosphoribosylanthranilate isomerase, EC 5.3.1.24
   N-(5-Phospho-D-ribosyl)anthranilate <=> 1-(2-Carboxyphenylamino)-1-deoxy-D-ribulose 5-phosphate  (cytosol)
   Genes: 754089.3.1536_9_6.peg
   MetaNetX MNXR4422

5. indole-3-glycerol-phosphate synthase, EC 4.1.1.48
   1-(2-Carboxyphenylamino)-1-deoxy-D-ribulose 5-phosphate + H+ => C-(3-Indolyl)-glycerol 3-phosphate + CO2 + H2O  (cytosol)
   Genes: 754089.3.1536_9_6.peg
   MetaNetX MNXR3091

6. tryptophan synthase (indoleglycerol phosphate), EC 4.2.1.20
   C-(3-Indolyl)-glycerol 3-phosphate + L-serine => Glyceraldehyde 3-phosphate + H2O + L-tryptophan  (cytosol)
   Genes: 754089.3.1537_11.peg or 754089.3.1538_10.peg
   MetaNetX MNXR7565

7. (1S,2R)-1-C-(indol-3-yl)glycerol 3-phosphate, EC 4.2.1.20
   C-(3-Indolyl)-glycerol 3-phosphate <=> Glyceraldehyde 3-phosphate + Indole  (cytosol)
   Genes: BD16_RS16235 and BD16_RS16240
   MetaNetX MNXR9546

8. tryptophan synthase (indole), EC 4.2.1.122, 4.2.1.20
   Indole + L-serine => H2O + L-tryptophan  (cytosol)
   Genes: BD16_RS16240 and BD16_RS16235

9. Tryptophan 2-monooxygenase, EC 1.13.12.3
   O2 + L-tryptophan => CO2 + H2O + Indole-3-acetamide  (cytosol)
   MetaNetX MNXR7538

10. Tryptophanase (L-tryptophan) irreversible
   H2O + L-tryptophan => Indole + Ammonium + Pyruvate  (cytosol)

11. anthranilate synthase 2, EC 4.1.3.27
   chorismate + Ammonium => anthranilate + H2O + H+ + Pyruvate  (cytosol)
   Genes: BD16_RS16255 and BD16_RS16250
   MetaNetX MNXR81688